One subsystem of tissueModel_scramble (opencobra/cobratoolbox), a genome-scale metabolic model of Homo sapiens: 10 reactions and 12 genes.

reaction | equation | compartment | EC | gene rule | PMID
L-alanine transaminase | glu-L + Pyruvate => 2-Oxoglutarate + ala-L | cytosol | 2.6.1.2 | (GPT) or (GPT2) | -
Glutamine synthetase | ATP C10H12N5O13P3 + glu-L + Ammonium => ADP C10H12N5O10P2 + gln-L + H+ + Phosphate | cytosol | 6.3.1.2 | (GLUL) or (LGSN) | -
Glutaminase (mitochondrial) | gln-L + H2O => glu-L + Ammonium | mitochondrion | 1.4.1.13, 1.4.7.1, 3.5.1.2 | (GLS) or (GLS2) or (GLS2) | -
GLUDxm | glu-L + H2O + NAD+ <=> 2-Oxoglutarate + H+ + NADH + Ammonium | mitochondrion | - | (GLUD2) or (GLUD1) | -
4-aminobutyrate transaminase, reversible (mitochondrial) | 4-Aminobutanoate + 2-Oxoglutarate => glu-L + Succinic semialdehyde | mitochondrion | 2.6.1.19 | (ABAT) or (ABAT) | -
Glutamate dehydrogenase (NADP), mitochondrial | glu-L + H2O + NADP+ <=> 2-Oxoglutarate + H+ + NADPH + Ammonium | mitochondrion | 1.4.1.13, 1.4.1.3, 1.4.1.4 | (GLUD2) or (GLUD1) | -
Succinate-semialdehyde:NAD+ oxidoreductase, mitochondria | H2O + NAD+ + Succinic semialdehyde => 2 H+ + NADH + Succinate | mitochondrion | 1.2.1.16, 1.2.1.24 | (ALDH5A1) or (ALDH5A1) | -
GTHO | Oxidized glutathione + H+ + NADPH => 2 Reduced glutathione + NADP+ | cytosol | - | GSR | -
Glutathione oxidoreductase | Oxidized glutathione + H+ + NADPH => 2 Reduced glutathione + NADP+ | mitochondrion | 1.8.1.7 | GSR | -
1 pyrroline 5 carboxylate dehydrogenase  mitochondrial | 1-Pyrroline-5-carboxylate + 2 H2O + NAD+ => glu-L + H+ + NADH | mitochondrion | 1.2.1.88, 1.5.1.12 | (ALDH4A1) or (ALDH4A1) | -

Genes: ABAT, GPT, GPT2, GLUL, LGSN, GLUD2, GLUD1, GLS, GLS2, GSR, ALDH4A1, ALDH5A1

Subsystem: Glutamate metabolism